One subsystem of Mycobacterium_fortuitum_subsp_fortuitum_DSM_46621 (opencobra/cobratoolbox), a genome-scale metabolic model of Mycolicibacterium fortuitum: 5 reactions and 9 genes.

reaction | equation | compartment | EC | gene rule | PMID
2-dehydro-3-deoxy-6-phosphogalactonate aldolase | 2-Dehydro-3-deoxy-D-galactonate 6-phosphate <-> Glyceraldehyde 3-phosphate + pyruvate | cytosol | 4.1.2.21, 4.1.2.55 | g.25575.CDS.5633 | -
UTP-Glucose-1-Phosphate Uridylyltransferase | D-Glucose 1-phosphate + proton + UTP <-> Diphosphate + UDPglucose | cytosol | - | g.25575.CDS.2019 or g.25575.CDS.3492 | -
UDPglucose 4-Epimerase | UDPglucose <-> UDP-D-galactose(2-) | cytosol | 5.1.3.2 | g.25575.CDS.1706 or g.25575.CDS.4473 or g.25575.CDS.5813 or g.25575.CDS.1443 | -
b-galactosidase | Water + Lactose -> D-Galactose + D-glucose | cytosol | 3.2.1.108, 3.2.1.23 | g.25575.CDS.4961 or g.25575.CDS.4961 | -
Galactokinase | ATP + D-Galactose -> ADP + (2R,3R,4S,5R,6R)-3,4,5-trihydroxy-6-(hydroxymethyl)oxan-2-yl phosphate + proton | cytosol | - | g.25575.CDS.3223 | -

Subsystem: Galactose metabolism